One subsystem of PheL1_transposed_filled_constrained (YahyaFarooqi/AntiGEM), a genome-scale metabolic model of Bacillus subtilis subsp. subtilis str. 168: 7 reactions and 2 genes.
The model file names no subsystems; reactions are grouped by the subsystem or pathway that their identifiers have in BiGG, VMH, KEGG or MetaCyc, so a group may be only a fragment of its pathway.

1. Acetate reversible transport via proton symport
   Acetate [extracellular space] + H+ [extracellular space] <=> Acetate [cytosol] + H+ [cytosol]

2. CO2 transporter via diffusion
   CO2 [extracellular space] <=> CO2 [cytosol]

3. Glycine reversible transport via proton symport
   Glycine [extracellular space] + H+ [extracellular space] <=> Glycine [cytosol] + H+ [cytosol]

4. H2O transport via diffusion
   H2O [extracellular space] <=> H2O [cytosol]

5. O2 transport  diffusion
   O2 [extracellular space] <=> O2 [cytosol]

6. Ammonia reversible transport
   Ammonium [extracellular space] <=> Ammonium [cytosol]
   Genes: amtB [BSU36510]

7. Phosphate reversible transport via symport
   H+ [extracellular space] + Phosphate [extracellular space] <=> H+ [cytosol] + Phosphate [cytosol]
   Genes: pitB [BSU12840]

Genes: amtB, pitB

Subsystem: Transport, extracellular